One subsystem of AGORA 1.03 Selenomonas ruminantium AC2024, a genome-scale metabolic model of Selenomonas ruminantium AC2024: 3 reactions and 5 genes.

reaction | equation | compartment | EC | gene rule | PMID
prephenate dehydrogenase | NAD+ + Prephenate → 3-(4-hydroxyphenyl)pyruvate + CO2 + NADH | cytosol | 1.3.1.12 | g.242786.CDS.2054 | -
Tyrosine Transaminase | 2-Oxoglutarate + L-tyrosine ⇌ 3-(4-hydroxyphenyl)pyruvate + L-glutamate(1-) | cytosol | 2.6.1.1, 2.6.1.5, 2.6.1.57 | (g.242786.CDS.2120 or g.242786.CDS.1222 or g.242786.CDS.972) or (g.242786.CDS.972 or g.242786.CDS.1222) or (g.242786.CDS.915 and unknown gene) | -
PrephenateNADP+ oxidoreductase(decarboxylating) | NADP+ + Prephenate → 3-(4-hydroxyphenyl)pyruvate + CO2 + NADPH | cytosol | 1.3.1.13 | g.242786.CDS.2054 | -

Subsystem: Tyrosine metabolism